The Consensus Genome-Scale Metabolic Model of Yeast (uditakankananonononono/weird-11-ai-evolved-biofactories): Starch and sucrose metabolism
Organism: Saccharomyces cerevisiae S288C
20 reactions and 33 genes.

reaction | equation | compartment | EC | gene rule | PMID
1,3-beta-glucan synthase | UDP-D-glucose [cytoplasm] -> (1->3)-beta-D-glucan [cell envelope] + H+ [cytoplasm] + UDP [cytoplasm] | several | 2.4.1.34 | (RHO1 and FKS1) or (RHO1 and GSC2) or (RHO1 and FKS3) | 7649185
1,6-beta-glucan synthase | UDP-D-glucose [cytoplasm] -> (1->6)-beta-D-glucan [cell envelope] + H+ [cytoplasm] + UDP [cytoplasm] | several | - | SKN1 or KRE6 | 8321211
alpha,alpha-trehalase | H2O + trehalose -> 2 D-glucose | vacuole | 3.2.1.28 | ATH1 or NTH2 | -
alpha,alpha-trehalose-phosphate synthase (UDP-forming) | D-glucose 6-phosphate + UDP-D-glucose -> alpha,alpha-trehalose 6-phosphate + H+ + UDP | cytoplasm | 2.4.1.15, 3.1.3.12 | (TPS1 and TPS2 and TSL1) or (TPS1 and TPS2 and TPS3) | 21623372
trehalose-phosphatase | alpha,alpha-trehalose 6-phosphate + H2O -> phosphate + trehalose | cytoplasm | 2.4.1.15, 3.1.3.12 | (TPS1 and TPS2 and TSL1) or (TPS1 and TPS2 and TPS3) | 21623372
alpha,alpha-trehalase | H2O + trehalose -> 2 D-glucose | cytoplasm | 3.2.1.28 | NTH1 | 8764988
sucrose glucohydrolase | H2O + sucrose <-> D-fructose + D-glucose | cytoplasm | 3.2.1.10 | IMA2 | -
Isomaltose 6-alpha-D-glucanohydrolase | H2O + Isomaltose <-> D-glucose + alpha-D-Glucose | cytoplasm | 3.2.1.10 | IMA2 | -
Dextrin 6-alpha-D-glucanohydrolase | 2 H2O + Dextrin <-> 2 D-glucose | cytoplasm | 3.2.1.10 | IMA2 | -
Oligo-1,6-glucosidase IMA2 (EC 3.2.1.10) (Alpha-glucosidase) (Isomaltase 2) | H2O + Starch <-> 2 alpha-D-Glucose | cytoplasm | 3.2.1.10 | IMA2 | -
alpha-glucosidase | H2O + maltose -> 2 D-glucose | cytoplasm | 3.2.1.10, 3.2.1.20 | MAL32 or IMA1 or MAL12 or IMA3 or IMA5 or IMA4 | -
exo-1,3-beta-glucan glucohydrase | (1->3)-beta-D-glucan + H2O -> D-glucose | extracellular | 3.2.1.58, 3.2.1.6 | EXG2 or BGL2 or EXG1 or DSE4 or SPR1 | 8458852
alpha-glucosidase | H2O + turanose <-> D-fructose + D-glucose | extracellular | 3.2.1.20 | MAL32 or MAL12 | -
glucan 1,4-alpha-glucosidase, vacuole | glycogen + H2O -> D-glucose | vacuole | 3.2.1.3 | SGA1 | 11486014
glycogen (starch) synthase | UDP-D-glucose -> glycogen + H+ + UDP | cytoplasm | 2.4.1.11, 2.4.1.186 | (GSY1 and GLG2) or (GSY1 and GLG1) or (GLG2 and GSY2) or (GLG1 and GSY2) | 8900126
glucan 1,4-alpha-glucosidase | glycogen + H2O -> D-glucose | cytoplasm | 2.4.1.25, 3.2.1.33 | GDB1 | 11094287
glycogen phosphorylase | glycogen + phosphate -> D-glucose 1-phosphate | cytoplasm | 2.4.1.1 | GPH1 | -
sucrose hydrolyzing enxyme | H2O + sucrose -> D-fructose + D-glucose | extracellular | 3.2.1.26 | SUC2 | -
alpha-glucosidase | H2O + 6-O-alpha-D-glucopyranosyl-D-fructofuranose -> D-fructose + D-glucose | cytoplasm | 3.2.1.20 | - | -
Maltodextrin glucosidase (maltotriose) | H2O + alpha-maltotriose -> D-glucose + maltose | extracellular | 3.2.1.20 | MAL32 or MAL12 | -

Genes: RHO1, FKS1, GSC2, FKS3, SKN1, KRE6, ATH1, NTH2, NTH1, TPS1, TPS2, TSL1, TPS3, MAL32, IMA1, MAL12, IMA3, IMA5, IMA4, EXG2, BGL2, EXG1, DSE4, SPR1, GDB1, SGA1, GSY1, GLG2, GLG1, GSY2, GPH1, SUC2, IMA2